1679444.0 (lanl/friendlyNets): Reactions with no subsystem (part 1 of 2)
Organism: Neoakkermansia glycaniphila
213 reactions and 173 genes.

1. palmitoyl-lipoteichoic acid synthesis (n=24), linked, glucose substituted (rxn10298_c0), EC 2.4.1.52
   24 UDP-glucose + Palmitoyllipoteichoic acid (n=24), linked, unsubstituted <=> 24 UDP + Palmitoyllipoteichoic acid (n=24), linked, glucose substituted  (cytosol)
   Genes: SEH82164.1

2. [Acyl-carrier-protein] acetyltransferase (rxn05457_c0)
   Myristoyl-ACP + CoA <=> Myristoyl-CoA + ACP  (cytosol)
   Genes: SEH93851.1

3. stearyl-ACP:[acyl-carrier-protein] transferase (rxn05459_c0), EC 2.3.1.3
   Octodecanoyl-ACP + CoA + H+ <=> strcoa + ACP  (cytosol)
   Genes: SEH93851.1

4. acyl-[acyl-carrier-protein] synthetase  (n-C16:1) (rxn08017_c0), EC 6.2.1.20
   hexadecenoate + ATP + ACP => Hexadecenoyl-ACP + PPi + AMP + 2 H+  (cytosol)
   Genes: SEH81375.1 or SEH77052.1 or SEH81375.1 or SEH77178.1

5. palmitate-[acyl-carrier-protein] ligase (rxn08016_c0), EC 6.2.1.20
   Palmitate + ATP + ACP => Palmitoyl-ACP + PPi + AMP + 2 H+  (cytosol)
   Genes: SEH81375.1 or SEH77052.1 or SEH81375.1

6. glycerol-3-phosphate acyltransferase (C16:0) (rxn08549_c0), EC 2.3.1.15
   2 H+ + Glycerol-3-phosphate + Palmitoyl-ACP => 1-hexadecanoyl-sn-glycerol 3-phosphate + ACP  (cytosol)
   Genes: SEH77178.1

7. acyl-[acyl-carrier-protein] synthetase  (n-C8:0) (rxn08022_c0), EC 6.2.1.20, 6.2.1.47
   octanoate + ATP + ACP => Octanoyl-ACP + PPi + AMP + H+  (cytosol)
   Genes: SEH81375.1 or SEH77052.1 or SEH81375.1

8. laurate-[acyl-carrier-protein] ligase (rxn08020_c0), EC 6.2.1.20
   ddca + ATP + ACP => PPi + AMP + H+ + Dodecanoyl-ACP  (cytosol)
   Genes: SEH77178.1 or SEH81375.1 or SEH77052.1 or SEH81375.1

9. glycerol-3-phosphate acyltransferase (C12:0) (rxn08546_c0), EC 2.3.1.15
   Glycerol-3-phosphate + Dodecanoyl-ACP => 1-dodecanoyl-sn-glycerol 3-phosphate + ACP  (cytosol)
   Genes: SEH77178.1

10. acyl-[acyl-carrier-protein] synthetase  (n-C14:1) (rxn08015_c0), EC 6.2.1.20
   ATP + ACP + tetradecenoate => PPi + AMP + 2 H+ + Tetradecenoyl-ACP  (cytosol)
   Genes: SEH77178.1

11. glycerol-3-phosphate acyltransferase (C14:1) (rxn08548_c0), EC 2.3.1.15
   Tetradecenoyl-ACP + 2 H+ + Glycerol-3-phosphate => 1-tetradec-7-enoyl-sn-glycerol 3-phosphate + ACP  (cytosol)
   Genes: SEH77178.1

12. biomass (bio1)
   0.00280616 Heme + 0.00280616 Siroheme + 0.0250106 core oligosaccharide lipid A + 0.00280616 2-Demethylmenaquinone 8 + 0.00280616 Ca2+ + 0.0311453 Stearoylcardiolipin (B. subtilis) + 0.00280616 Calomide + 0.00280616 Tetrahydrofolate + 0.00280616 Ubiquinone-8 + 0.00280616 Fe2+ + 0.0250106 Peptidoglycan polymer (n subunits) + 0.00280616 Menaquinone 8 + 0.00280616 Riboflavin + 0.00280616 NAD + 40.1102 ATP + 0.219088 L-Glutamate + 0.0908319 UTP + 0.00280616 FMN + 0.00280616 Spermidine + 0.00280616 CoA + 0.0311453 phosphatidylethanolamine dioctadecanoyl + 0.0311453 Phosphatidylglycerol dioctadecanoyl + 0.00280616 Sulfate + 0.427934 L-Alanine + DNA replication + 0.00280616 Mn2+ + 0.00280616 Zn2+ + 0.211073 L-Threonine + 0.00280616 10-Formyltetrahydrofolate + 0.00280616 Pyridoxal phosphate + 0.00280616 BIOT + 0.00280616 ACP + 0.246697 L-Arginine + 0.00280616 S-Adenosyl-L-methionine + 0.0157642 TTP + Protein biosynthesis + 0.135407 GTP + 0.375389 L-Leucine + 0.00280616 GSH + 0.00280616 Co2+ + 0.00280616 Cu2+ + 0.200831 L-Aspartate + 0.184355 L-Proline + 0.0841036 CTP + 0.241799 L-Isoleucine + 0.219088 L-Glutamine + 0.00280616 NADP + 0.00280616 5-Methyltetrahydrofolate + 0.50987 Glycine + 0.154519 L-Phenylalanine + RNA transcription + 0.00280616 Putrescine + 0.0162769 dCTP + 0.200831 L-Asparagine + 0.127801 L-Methionine + 0.00280616 UDP-N-acetylglucosamine + 0.0157642 dATP + 0.00280616 Cl- + 0.352233 L-Valine + 0.0250106 Bactoprenyl diphosphate + 0.120677 L-Tyrosine + 0.0472019 L-Tryptophan + 0.0162769 dGTP + 0.00280616 fe3 + 0.0761465 L-Cysteine + 0.00280616 TPP + 0.0792636 L-Histidine + 35.5403 H2O + 0.00280616 FAD + 0.179456 L-Serine + 0.00280616 K+ + 0.285438 L-Lysine + 0.00280616 Mg => Biomass + 0.00280616 apo-ACP + 40 ADP + 40 H+ + 0.4846 PPi + 39.9972 Phosphate + 0.00280616 Dimethylbenzimidazole + 0.0250106 Peptidoglycan polymer (n-1 subunits) + 0.00280616 Cobinamide  (cytosol)

13. Peptidoglycan subunit synthesis (rxn10199_c0)
   Peptidoglycan polymer (n-1 subunits) + Undecaprenyl-diphospho-N-acetylmuramoyl--N-acetylglucosamine-L-ala-D-glu-meso-2-6-diaminopimeloyl-D-ala-D-ala <=> Bactoprenyl diphosphate + Peptidoglycan polymer (n subunits)  (cytosol)
   Genes: SEI00304.1 or SEH96584.1 or SEH74164.1 or SEH99959.1 or SEH97397.1

14. DNA replication (rxn13783_c0)
   => DNA replication  (cytosol)
   Genes: SEH98758.1 or (SEH68929.1 and SEH78570.1 and SEH93572.1 and SEH88240.1 and SEH99253.1 and SEH94679.1 and SEH85184.1 and SEH88255.1 and SEH83248.1 and SEH69263.1 and SEH86691.1)

15. 2-acyl-glycerophospho-glycerol acyltransferase (n-C18:1) (rxn07966_c0), EC 2.3.1.40
   octadecenoate + 2-Acyl-sn-glycero-3-phosphoglycerol octadec-11-enoyl + ATP => AMP + Phosphatidylglycerol dioctadec-11-enoyl + PPi + H+  (cytosol)
   Genes: SEH81375.1 or SEH77052.1 or SEH81375.1

16. aminopeptidase (rxn12637_c0), EC 3.4.13.18
   gly-asp-L + H2O <=> Glycine + L-Aspartate  (cytosol)
   Genes: SEH81085.1

17. Gly-Phe aminopeptidase (rxn12846_c0), EC 3.4.11.2
   Gly-Phe + H2O <=> L-Phenylalanine + Glycine  (cytosol)
   Genes: SEH81085.1

18. aminopeptidase (rxn12641_c0), EC 3.4.13.18
   H2O + L-alanylglycine <=> L-Alanine + Glycine  (cytosol)
   Genes: SEH81085.1

19. Gly-Try aminopeptidase (rxn12847_c0), EC 3.4.11.2
   Gly-Tyr + H2O <=> L-Tyrosine + Glycine  (cytosol)
   Genes: SEH81085.1

20. aminopeptidase (rxn12646_c0), EC 3.4.13.18
   Gly-Gln + H2O <=> Glycine + L-Glutamine  (cytosol)
   Genes: SEH81085.1

21. Gly-Cys aminopeptidase (rxn12844_c0), EC 3.4.11.2
   Gly-Cys + H2O <=> Glycine + L-Cysteine  (cytosol)
   Genes: SEH81085.1

22. methionyl aminopeptidase (rxn12634_c0)
   gly-glu-L + H2O <=> L-Glutamate + Glycine  (cytosol)
   Genes: SEH81085.1

23. 10-Formyltetrahydrofolate:L-glutamate ligase (ADP-forming) (rxn01210_c0), EC 6.3.2.12, 6.3.2.17
   10-Formyltetrahydrofolate + ATP + L-Glutamate => 10-Formyl-THF-L-glutamate + ADP + Phosphate + H+  (cytosol)
   Genes: SEH82908.1 and SEH82908.1

24. methionyl aminopeptidase (rxn12640_c0)
   H2O + ala-L-glu-L <=> L-Glutamate + L-Alanine  (cytosol)
   Genes: SEH81085.1

25. methionyl aminopeptidase (rxn12644_c0)
   H2O + ala-L-Thr-L <=> L-Threonine + L-Alanine  (cytosol)
   Genes: SEH81085.1

26. aminopeptidase (rxn12639_c0), EC 3.4.13.18
   Ala-Gln + H2O <=> L-Alanine + L-Glutamine  (cytosol)
   Genes: SEH81085.1

27. aminopeptidase (rxn12633_c0), EC 3.4.13.18
   H2O + ala-L-asp-L <=> L-Alanine + L-Aspartate  (cytosol)
   Genes: SEH81085.1

28. aminopeptidase (rxn12642_c0), EC 3.4.13.18
   Ala-His + H2O <=> L-Alanine + L-Histidine  (cytosol)
   Genes: SEH81085.1

29. methionyl aminopeptidase (rxn12636_c0)
   met-L-ala-L + H2O + H+ <=> L-Alanine + L-Methionine  (cytosol)
   Genes: SEH81085.1

30. aminopeptidase (rxn12635_c0), EC 3.4.13.18
   H2O + Gly-Met <=> Glycine + L-Methionine  (cytosol)
   Genes: SEH81085.1

31. Gly-Leu aminopeptidase (rxn12845_c0), EC 3.4.11.2
   Gly-Leu + H2O <=> Glycine + L-Leucine  (cytosol)
   Genes: SEH81085.1

32. methionyl aminopeptidase (rxn12645_c0)
   H2O + gly-asn-L <=> L-Asparagine + Glycine  (cytosol)
   Genes: SEH81085.1

33. Sulfate adenyltransferase (rxn09240_c0)
   GTP + Sulfate + H2O + ATP => GDP + APS + Phosphate + PPi + H+  (cytosol)
   Genes: (SEH98826.1 or SEH87638.1) and SEH98837.1

34. AMP,sulfite:thioredoxin-disulfide oxidoreductase(adenosine-5'-phosphosulfate-forming) (rxn05256_c0), EC 1.8.4.10
   APS + trdrd => AMP + H+ + Sulfite + trdox  (cytosol)
   Genes: SEH98843.1

35. peptide-methionine:thioredoxin-disulfide S-oxidoreductase (rxn07438_c0), EC 1.8.4.12
   Peptide-L-methionine + H2O + trdox <=> Peptide-L-methionine (R)-S-oxide + trdrd  (cytosol)
   Genes: SEH85120.1

36. O3-acetyl-L-serine:thiosulfate 2-amino-2-carboxyethyltransferase (reducing, L-cysteine-forming) (rxn05733_c0), EC 2.5.1.47, 2.5.1.49
   H2S2O3 + O-Acetyl-L-serine + trdrd => Acetate + Sulfite + H+ + L-Cysteine + trdox  (cytosol)
   Genes: SEH87849.1

37. O-Succinylbenzoyl-CoA 1,4-dihydroxy-2-naphthoate-lyase (rxn02898_c0), EC 4.1.3.36
   Succinylbenzoyl-CoA => CoA + 1-4-Dihydroxy-2-naphthoate  (cytosol)
   Genes: SEH71871.1

38. 1-tetradecanoyl-sn-glycerol 3-phosphate O-acyltransferase (n-C14:0) (rxn08084_c0), EC 2.3.1.51
   1-tetradecanoyl-sn-glycerol 3-phosphate + H+ + Myristoyl-ACP => 1,2-ditetradecanoyl-sn-glycerol 3-phosphate + ACP  (cytosol)
   Genes: SEH98941.1

39. CDP-diacylglycerol synthetase (n-C14:0) (rxn08307_c0), EC 2.7.7.41
   CTP + 1,2-ditetradecanoyl-sn-glycerol 3-phosphate => PPi + H+ + CDP-1,2-ditetradecanoylglycerol  (cytosol)
   Genes: SEH72892.1

40. Phosphatidylserine syntase (n-C14:0) (rxn09206_c0), EC 2.7.8.8
   CDP-1,2-ditetradecanoylglycerol + L-Serine => phosphatidylserine ditetradecanoyl + CMP + 2 H+  (cytosol)
   Genes: SEH81801.1

41. Phosphatidylserine decarboxylase (n-C14:0) (rxn09198_c0), EC 4.1.1.65
   2 H+ + phosphatidylserine ditetradecanoyl => phosphatidylethanolamine ditetradecanoyl + CO2  (cytosol)
   Genes: SEH94204.1

42. Phosphatidylglycerol synthase (n-C14:0) (rxn09109_c0), EC 2.7.8.5
   Glycerol-3-phosphate + CDP-1,2-ditetradecanoylglycerol <=> Phosphatidylglycerophosphate ditetradecanoyl + CMP  (cytosol)
   Genes: SEH98322.1

43. isohexadecanoyl-phosphatidate cytidylyltransferase (rxn10225_c0), EC 2.7.7.41
   1,2-diisohexadecanoyl-sn-glycerol 3-phosphate + CTP => PPi + H+ + CDP-1,2-diisohexadecanoylglycerol  (cytosol)
   Genes: SEH72892.1

44. isohexadecanoyl-CDPdiacylglycerol-serine O-phosphatidyltransferase (rxn10231_c0), EC 2.7.8.8
   CDP-1,2-diisohexadecanoylglycerol + L-Serine => Diisohexadecanoylphosphatidylserine + CMP + 2 H+  (cytosol)
   Genes: SEH81801.1

45. isohexadecanoyl-phosphatidylserine decarboxylase (rxn10237_c0), EC 4.1.1.65
   2 H+ + Diisohexadecanoylphosphatidylserine => Diisohexadecanoylphosphatidylethanolamine + CO2  (cytosol)
   Genes: SEH94204.1

46. isohexadecanoyl-CDPdiacylglycerol:sn-glycerol-3-phosphate 3-phosphatidyltransferase (rxn10264_c0), EC 2.7.8.5
   Glycerol-3-phosphate + CDP-1,2-diisohexadecanoylglycerol <=> Diisohexadecanoylphosphatidylglycerophosphate + CMP  (cytosol)
   Genes: SEH98322.1

47. 2-acyl-glycerophospho-ethanolamine acyltransferase (n-C14:1) (rxn07948_c0), EC 2.3.1.40
   tetradecenoate + 2-Acyl-sn-glycero-3-phosphoethanolamine tetradec-7-enoyl + ATP => phosphatidylethanolamine ditetradec-7-enoyl + PPi + AMP + H+  (cytosol)
   Genes: SEH81375.1 or SEH81375.1 or SEH77052.1

48. Lactose galactohydrolase (rxn00816_c0), EC 3.2.1.108, 3.2.1.23
   LACT + H2O <=> Galactose + D-Glucose  (cytosol)
   Genes: SEH98303.1 or SEH78673.1 or SEH93763.1 or SEH88975.1 or SEH90399.1 or SEH92831.1 or SEH93998.1 or SEH84205.1 or SEH75953.1 or SEH98001.1 or SEH71704.1 or SEH93988.1

49. Amylomaltase (maltohexaose) (rxn08129_c0), EC 2.4.1.25
   Maltose + Maltohexaose <=> Maltoheptaose + D-Glucose  (cytosol)
   Genes: SEH74989.1

50. CDP-diacylglycerol synthetase (n-C14:1) (rxn08308_c0), EC 2.7.7.41
   1,2-ditetradec-7-enoyl-sn-glycerol 3-phosphate + CTP => CDP-1,2-ditetradec-7-enoylglycerol + PPi + H+  (cytosol)
   Genes: SEH72892.1

51. Phosphatidylglycerol synthase (n-C14:1) (rxn09110_c0), EC 2.7.8.5
   Glycerol-3-phosphate + CDP-1,2-ditetradec-7-enoylglycerol <=> Phosphatidylglycerophosphate ditetradec-7-enoyl + CMP  (cytosol)
   Genes: SEH98322.1

52. Phosphatidylserine syntase (n-C14:1) (rxn09207_c0), EC 2.7.8.8
   L-Serine + CDP-1,2-ditetradec-7-enoylglycerol => CMP + 2 H+ + phosphatidylserine ditetradec-7-enoyl  (cytosol)
   Genes: SEH81801.1

53. Phosphatidylserine decarboxylase (n-C14:1) (rxn09199_c0), EC 4.1.1.65
   phosphatidylserine ditetradec-7-enoyl + 2 H+ => CO2 + phosphatidylethanolamine ditetradec-7-enoyl  (cytosol)
   Genes: SEH94204.1

54. 6-methyl-trans-oct-2-enoyl-ACP:NAD+ oxidoreductase (A-specific) (rxn05434_c0), EC 1.3.1.0
   6-methyl-trans-oct-2-enoyl-ACP + NADH + H+ => 6-methyl-octanoyl-ACP + NAD  (cytosol)
   Genes: SEH69041.1

55. 5-methyl-3-hydroxy-hexanoyl-ACP hydro-lyase (rxn05386_c0), EC 4.2.1.0
   5-methyl-3-hydroxy-hexanoyl-ACP <=> 5-methyl-trans-hex-2-enoyl-ACP + H2O  (cytosol)
   Genes: SEH95804.1

56. 5-methyl-trans-hex-2-enoyl-ACP:NAD+ oxidoreductase (A-specific) (rxn05439_c0), EC 1.3.1.0
   NADH + H+ + 5-methyl-trans-hex-2-enoyl-ACP => 5-methyl-hexanoyl-ACP + NAD  (cytosol)
   Genes: SEH69041.1

57. 2-acyl-glycerophospho-ethanolamine acyltransferase (n-C18:0) (rxn07951_c0), EC 2.3.1.40
   ocdca + 2-Acyl-sn-glycero-3-phosphoethanolamine (n-C18:0) + ATP => phosphatidylethanolamine dioctadecanoyl + PPi + AMP + H+  (cytosol)
   Genes: SEH81375.1 or SEH81375.1 or SEH77052.1

58. 2-acyl-glycerophospho-glycerol acyltransferase (n-C18:0) (rxn07965_c0), EC 2.3.1.40
   2-Acyl-sn-glycero-3-phosphoglycerol octadecanoyl + ATP + ocdca => Phosphatidylglycerol dioctadecanoyl + PPi + AMP + H+  (cytosol)
   Genes: SEH81375.1 or SEH81375.1 or SEH77052.1

59. stearoyl-cardiolipin synthase (rxn10336_c0)
   2 Phosphatidylglycerol dioctadecanoyl => Glycerol + Stearoylcardiolipin (B. subtilis)  (cytosol)

60. 7-methyl-3-hydroxy-octanoyl-ACP hydro-lyase (rxn05390_c0), EC 4.2.1.0
   7-methyl-3-hydroxy-octanoyl-ACP <=> H2O + 7-methyl-trans-oct-2-enoyl-ACP  (cytosol)
   Genes: SEH95804.1

61. 7-methyl-trans-oct-2-enoyl-ACP:NAD+ oxidoreductase (A-specific) (rxn05440_c0), EC 1.3.1.0
   NADH + 7-methyl-trans-oct-2-enoyl-ACP + H+ => NAD + 7-methyl-octanoyl-ACP  (cytosol)
   Genes: SEH69041.1

62. 12-methyl-trans-tetra-dec-2-enoyl-ACP:NAD+ oxidoreductase (A-specific) (rxn05437_c0), EC 1.3.1.0
   12-methyl-trans-tetra-dec-2-enoyl-ACP + NADH + H+ => 12-methyl-tetra-decanoyl-ACP + NAD  (cytosol)
   Genes: SEH69041.1

63. dihydroorotic acid (menaquinone-8) (rxn08336_c0), EC 1.3.3.1
   S-Dihydroorotate + Menaquinone 8 => Orotate + Menaquinol 8  (cytosol)
   Genes: SEH93581.1

64. ATP:L-selenomethione S-adenosyltransferase (rxn03264_c0), EC 2.5.1.6
   Selenomethionine + H2O + ATP => Se-Adenosylselenomethionine + Phosphate + PPi + H+  (cytosol)
   Genes: SEH82880.1

65. NAD kinase (dTTP) (rxn10060_c0), EC 2.7.1.23
   TTP + NAD => dTDP + NADP + H+  (cytosol)
   Genes: SEH81234.1

66. methionyl aminopeptidase (rxn12638_c0)
   gly-pro-L + H2O => L-Proline + Glycine  (cytosol)
   Genes: SEH81085.1

67. proline oxidase (rxn13741_c0), EC 1.5.1.2
   L-Proline + Ubiquinone-8 => H+ + 1-Pyrroline-5-carboxylate + Ubiquinol-8  (cytosol)
   Genes: SEH97962.1

68. isotetradecanoyl-phosphatidate cytidylyltransferase (rxn10222_c0), EC 2.7.7.41
   1,2-diisotetradecanoyl-sn-glycerol 3-phosphate + CTP => PPi + H+ + CDP-1,2-diisotetradecanoylglycerol  (cytosol)
   Genes: SEH72892.1

69. isotetradecanoyl-CDPdiacylglycerol-serine O-phosphatidyltransferase (rxn10228_c0), EC 2.7.8.8
   CDP-1,2-diisotetradecanoylglycerol + L-Serine => Diisotetradecanoylphosphatidylserine + CMP + 2 H+  (cytosol)
   Genes: SEH81801.1

70. isotetradecanoyl-phosphatidylserine decarboxylase (rxn10234_c0), EC 4.1.1.65
   2 H+ + Diisotetradecanoylphosphatidylserine => Diisotetradecanoylphosphatidylethanolamine + CO2  (cytosol)
   Genes: SEH94204.1

71. isotetradecanoyl-CDPdiacylglycerol:sn-glycerol-3-phosphate 3-phosphatidyltransferase (rxn10261_c0), EC 2.7.8.5
   Glycerol-3-phosphate + CDP-1,2-diisotetradecanoylglycerol <=> Diisotetradecanoylphosphatidylglycerophosphate + CMP  (cytosol)
   Genes: SEH98322.1

72. pyruvate ferredoxin oxidoreductase (rxn05938_c0), EC 1.2.7.1
   Reducedferredoxin + CO2 + Acetyl-CoA + H+ <=> Oxidizedferredoxin + CoA + Pyruvate  (cytosol)
   Genes: SEH87072.1

73. 2-Acetolactate pyruvate-lyase (carboxylating) (rxn02185_c0), EC 2.2.1.6
   Pyruvate + 2-Hydroxyethyl-ThPP => TPP + ALCTT  (cytosol)

74. (S)-2-Aceto-2-hydroxybutanoate pyruvate-lyase (carboxylating) (rxn03194_c0), EC 2.2.1.6
   2-Oxobutyrate + 2-Hydroxyethyl-ThPP <=> TPP + 2-Aceto-2-hydroxybutanoate  (cytosol)
   Genes: SEH89916.1 and SEH77109.1

75. pyruvate carboxylase (rxn11274_c0)
   H2O + ATP + CO2 + Pyruvate => ADP + Phosphate + Oxaloacetate + 2 H+  (cytosol)

76. 8-methyl-trans-dec-2-enoyl-ACP:NAD+ oxidoreductase (A-specific) (rxn05435_c0), EC 1.3.1.0
   8-methyl-trans-dec-2-enoyl-ACP + NADH + H+ => 8-methyl-decanoyl-ACP + NAD  (cytosol)
   Genes: SEH69041.1

77. 14-methyl-trans-pentadec-2-enoyl-ACP:NAD+ oxidoreductase (A-specific) (rxn05450_c0), EC 1.3.1.0
   14-methyl-trans-pentadec-2-enoyl-ACP + NADH + H+ => 14-methyl-pentadecanoyl-ACP + NAD  (cytosol)
   Genes: SEH69041.1

78. 13-methyl-trans-tetra-dec-2-enoyl-ACP:NAD+ oxidoreductase (A-specific) (rxn05443_c0), EC 1.3.1.0
   13-methyl-trans-tetra-dec-2-enoyl-ACP + NADH + H+ => 13-methyl-tetra-decanoyl-ACP + NAD  (cytosol)
   Genes: SEH69041.1

79. Acetyl-CoA:carbon-dioxide ligase (ADP-forming) (rxn06673_c0), EC 6.4.1.2
   Carboxybiotin-carboxyl-carrier protein + Acetyl-CoA => Malonyl-CoA + Holo-[carboxylase]  (cytosol)
   Genes: SEH76981.1 and SEH76981.1

80. 10-methyl-trans-undec-2-enoyl-ACP:NAD+ oxidoreductase (A-specific) (rxn05448_c0), EC 1.3.1.0
   10-methyl-trans-undec-2-enoyl-ACP + NADH + H+ => 10-methyl-undecanoyl-ACP + NAD  (cytosol)
   Genes: SEH69041.1

81. 6-methyl-trans-hept-2-enoyl-ACP:NAD+ oxidoreductase (A-specific) (rxn05446_c0), EC 1.3.1.0
   6-methyl-trans-hept-2-enoyl-ACP + NADH + H+ => 6-methyl-heptanoyl-ACP + NAD  (cytosol)
   Genes: SEH69041.1

82. 11-methyl-3-hydroxy-dodecanoyl-ACP hydro-lyase (rxn05398_c0), EC 4.2.1.0
   11-methyl-3-hydroxy-dodecanoyl-ACP <=> 11-methyl-trans-dodec-2-enoyl-ACP + H2O  (cytosol)
   Genes: SEH95804.1

83. 11-methyl-trans-dodec-2-enoyl-ACP:NAD+ oxidoreductase (A-specific) (rxn05442_c0), EC 1.3.1.0
   NADH + H+ + 11-methyl-trans-dodec-2-enoyl-ACP => 11-methyl-dodecanoyl-ACP + NAD  (cytosol)
   Genes: SEH69041.1

84. guanylate kinase (GMP:dATP) (rxn09562_c0)
   dATP + H+ + GMP <=> dADP + GDP  (cytosol)
   Genes: SEH92870.1

85. 2-acyl-glycerophospho-glycerol acyltransferase (n-C16:1) (rxn07964_c0), EC 2.3.1.40
   2-Acyl-sn-glycero-3-phosphoglycerol hexadec-9-enoyl + ATP + hexadecenoate => Phosphatidylglycerol dihexadec-9-enoyl + PPi + AMP + H+  (cytosol)
   Genes: SEH81375.1 or SEH81375.1 or SEH77052.1

86. RNA transcription (rxn13784_c0)
   => RNA transcription  (cytosol)
   Genes: (SEH75323.1 or SEH75305.1) and SEH95786.1 and SEH69853.1 and SEH79340.1 and SEH74854.1 and (SEH75323.1 or SEH75305.1) and SEH98220.1

87. 3-hydroxyacyl-[acyl-carrier-protein] dehydratase (n-C12:1) (rxn07976_c0), EC 4.2.1.61
   (R)-3-hydroxy-cis-dodec-5-enoyl-[acyl-carrier protein] <=> trans-3-cis-5-dodecenoyl-[acyl-carrier protein] + H2O  (cytosol)
   Genes: SEH95804.1

88. murein D,D-carboxypeptidase (murein5p4p) (periplasm) (rxn08893_c0), EC 3.4.16.4
   two linked disacharide pentapeptide and tetrapeptide murein units (uncrosslinked, middle of chain) + H2O <=> D-Alanine + two linked disacharide tetrapeptide murein units (uncrosslinked, middle of chain)  (cytosol)
   Genes: SEI00652.1 or SEH74700.1

89. murein D,D-carboxypeptidase (murein5px4p) (periplasm) (rxn08890_c0), EC 3.4.16.4
   two disacharide linked murein units, pentapeptide crosslinked tetrapeptide (A2pm->D-ala) (middle of chain) + H2O <=> D-Alanine + two disacharide linked murein units, tetrapeptide corsslinked tetrapeptide (A2pm->D-ala) (middle of chain)  (cytosol)
   Genes: SEI00652.1 or SEH74700.1

90. murein D,D-endopeptidase (murein4px4p) (periplasm) (rxn08895_c0)
   two disacharide linked murein units, tetrapeptide corsslinked tetrapeptide (A2pm->D-ala) (middle of chain) + H2O <=> two linked disacharide tetrapeptide murein units (uncrosslinked, middle of chain)  (cytosol)
   Genes: SEI00652.1 or SEH74700.1

91. CDP-diacylglycerol synthetase (n-C12:0) (rxn08306_c0), EC 2.7.7.41
   1,2-didodecanoyl-sn-glycerol 3-phosphate + CTP => CDP-1,2-didodecanoylglycerol + PPi + H+  (cytosol)
   Genes: SEH72892.1

92. Phosphatidylserine syntase (n-C12:0) (rxn09205_c0), EC 2.7.8.8
   L-Serine + CDP-1,2-didodecanoylglycerol => CMP + 2 H+ + phosphatidylserine didodecanoyl  (cytosol)
   Genes: SEH81801.1

93. Phosphatidylserine decarboxylase (n-C12:0) (rxn09197_c0), EC 4.1.1.65
   phosphatidylserine didodecanoyl + 2 H+ => phosphatidylethanolamine didodecanoyl + CO2  (cytosol)
   Genes: SEH94204.1

94. Phosphatidylglycerol synthase (n-C12:0) (rxn09108_c0), EC 2.7.8.5
   Glycerol-3-phosphate + CDP-1,2-didodecanoylglycerol <=> Phosphatidylglycerophosphate didodecanoyl + CMP  (cytosol)
   Genes: SEH98322.1

95. 14-methyl-3-hydroxy-hexa-decanoyl-ACP hydro-lyase (rxn05381_c0), EC 4.2.1.0
   14-methyl-3-hydroxy-hexa-decanoyl-ACP <=> 14-methyl-trans-hexa-dec-2-enoyl-ACP + H2O  (cytosol)
   Genes: SEH95804.1

96. 14-methyl-trans-hexa-dec-2-enoyl-ACP:NAD+ oxidoreductase (A-specific) (rxn05438_c0), EC 1.3.1.0
   NADH + H+ + 14-methyl-trans-hexa-dec-2-enoyl-ACP => 14-methyl-hexa-decanoyl-ACP + NAD  (cytosol)
   Genes: SEH69041.1

97. Acetyl-CoA:maltose O-acetyltransferase (rxn01133_c0), EC 2.3.1.79
   Acetyl-CoA + Maltose => Acetyl-maltose + CoA  (cytosol)
   Genes: SEH85643.1 or SEH96722.1

98. aminopeptidase (rxn12643_c0), EC 3.4.13.18
   Ala-Leu + H2O => L-Leucine + L-Alanine  (cytosol)
   Genes: SEH81085.1

99. 15-methyl-3-hydroxy-hexa-decanoyl-ACP hydro-lyase (rxn05406_c0), EC 4.2.1.0
   15-methyl-3-hydroxy-hexa-decanoyl-ACP <=> H2O + 15-methyl-trans-hexa-dec-2-enoyl-ACP  (cytosol)
   Genes: SEH95804.1

100. 15-methyl-trans-hexa-dec-2-enoyl-ACP:NAD+ oxidoreductase (A-specific) (rxn05444_c0), EC 1.3.1.0
   15-methyl-trans-hexa-dec-2-enoyl-ACP + NADH + H+ => 15-methyl-hexa-decanoyl-ACP + NAD  (cytosol)
   Genes: SEH69041.1

101. myristoyl-lipoteichoic acid synthesis (n=24), linked, glucose substituted (rxn10299_c0), EC 2.4.1.52
   Myristoyllipoteichoic acid (n=24), linked, unsubstituted + 24 UDP-glucose <=> Myristoyllipoteichoic acid (n=24), linked, glucose substituted + 24 UDP  (cytosol)
   Genes: SEH82164.1

102. Protein biosynthesis (rxn13782_c0)
   => Protein biosynthesis  (cytosol)
   Genes: (SEH92526.1 and SEH93036.1 and SEH95197.1 and SEH90570.1 and SEH72425.1 and SEH75352.1 and SEH80611.1 and SEH75775.1 and SEH81168.1 and SEH89646.1 and SEH77364.1 and SEH91925.1 and SEH98414.1 and SEH98601.1 and SEH96013.1 and SEH77783.1 and SEH92511.1 and SEH80531.1 and SEH93486.1 and SEH98403.1 and SEH80586.1 and SEH80682.1 and SEH77090.1 and SEH77796.1 and SEH80651.1 and SEH99178.1 and SEH80848.1 and SEH85334.1 and SEH80492.1 and SEH96529.1 and SEH95796.1 and SEH81343.1 and SEH92045.1 and SEH80624.1 and SEH77080.1 and SEH81207.1 and SEH90178.1 and SEH81139.1 and SEH75831.1 and SEH80639.1 and SEH78425.1 and SEH90582.1 and SEH81778.1 and SEH80546.1 and SEH91432.1 and SEH92411.1 and SEH80504.1 and SEH79087.1 and SEH75367.1 and SEH81181.1 and SEH88907.1 and SEH81194.1 and SEH77387.1 and SEH81025.1 and SEH80715.1 and SEH98990.1 and SEH79405.1 and SEH81154.1 and SEH74838.1 and SEH95996.1 and SEH95847.1 and SEH74425.1 and SEH83674.1 and SEH80729.1 and SEH99001.1 and SEH96004.1 and SEH80558.1 and SEH96659.1 and SEH80518.1 and SEH75762.1 and SEH81222.1) or SEH86705.1 or SEH75380.1 or SEH75338.1